One subsystem of KBase model GCF_000195775.1, a genome-scale metabolic model of Rhodopseudomonas palustris CGA009: 9 reactions and 9 genes.
The model file names no subsystems; reactions are grouped by the subsystem or pathway that their identifiers have in BiGG, VMH, KEGG or MetaCyc, so a group may be only a fragment of its pathway.

- 2-Aceto-2-hydroxybutanoate ⇌ (R)-3-Hydroxy-3-methyl-2-oxopentanoate in the cytosol. (S)-2-Aceto-2-hydroxybutanoate:NADP+ oxidoreductase (isomerizing) (EC 1.1.1.86, 5.4.99.3), encoded by TX73_RS10370.
- NADP + 2,3-Dihydroxy-3-methylvalerate ⇌ NADPH + H+ + (R)-3-Hydroxy-3-methyl-2-oxopentanoate in the cytosol. (R)-2,3-Dihydroxy-3-methylpentanoate:NADP+ oxidoreductase (isomerizing) (EC 1.1.1.86), encoded by TX73_RS10370.
- Pyruvate + L-Valine ⇌ L-Alanine + 3-Methyl-2-oxobutanoate in the cytosol. L-Valine:pyruvate aminotransferase (EC 2.6.1.66), encoded by TX73_RS12470.
- H2O + Acetyl-CoA + 3-Methyl-2-oxobutanoate → CoA + H+ + 2-Isopropylmalate in the cytosol. acetyl-CoA:3-methyl-2-oxobutanoate C-acetyltransferase (thioester-hydrolysing, carboxymethyl-forming) (EC 2.3.3.13, 4.1.3.12), encoded by TX73_RS10425 and TX73_RS23860.
- 2-Isopropylmalate ⇌ H2O + 2-Isopropylmaleate in the cytosol. 2-Isopropylmalate hydro-lyase (EC 4.2.1.33), encoded by TX73_RS01210 or TX73_RS01240 or (TX73_RS01240 and TX73_RS01210).
- 3-Isopropylmalate ⇌ H2O + 2-Isopropylmaleate in the cytosol. 3-Isopropylmalate hydro-lyase (EC 4.2.1.33), encoded by TX73_RS01210 or TX73_RS01240 or (TX73_RS01240 and TX73_RS01210).
- NAD + 3-Isopropylmalate ⇌ NADH + H+ + 2-isopropyl-3-oxosuccinate in the cytosol. 3-Isopropylmalate:NAD+ oxidoreductase (EC 1.1.1.85), encoded by TX73_RS01170.
- 2,3-Dihydroxy-3-methylvalerate → H2O + 3MOP in the cytosol. (R)-2,3-Dihydroxy-3-methylpentanoate hydro-lyase (EC 4.2.1.9), encoded by TX73_RS07465 and TX73_RS11935.
- NADP + 2,3-Dihydroxy-isovalerate ⇌ NADPH + H+ + 2-Oxo-3-hydroxyisovalerate in the cytosol. (R)-2,3-Dihydroxy-3-methylbutanoate:NADP+ oxidoreductase (isomerizing) (EC 1.1.1.86), encoded by TX73_RS10370.

Subsystem: Valine, leucine and isoleucine biosynthesis